Alanine and Aspartate Metabolism in an organism or community that the file does not name
Subsystem of SRR9274678.asm1 (Gibbons-Lab/2021_microbiome_course_data), a genome-scale metabolic model of an organism or community that the file does not name. It holds 7 reactions and 12 genes.
The model file names no subsystems; reactions are grouped by the subsystem or pathway that their identifiers have in BiGG, VMH, KEGG or MetaCyc, so a group may be only a fragment of its pathway.

1. Alanine racemase, EC 5.1.1.1
   L-Alanine <-> D-Alanine  (cytosol)
   Genes: k141_48_27 or k141_67_160

2. L-alanine transaminase, EC 2.6.1.2
   2-Oxoglutarate + L-Alanine <-> L-Glutamate + Pyruvate  (cytosol)
   Genes: k141_23_5 or k141_24_38 or k141_61_17 or k141_77_59

3. Aspartate transaminase, EC 2.6.1.1
   2-Oxoglutarate + L-Aspartate <-> L-Glutamate + Oxaloacetate  (cytosol)
   Genes: k141_23_5 or k141_50_1 or k141_61_17 or k141_77_59 or k141_79_45

4. L-asparaginase, EC 3.5.1.1, 3.5.1.38, 3.5.5.4
   L-Asparagine + H2O -> L-Aspartate + Ammonium  (cytosol)
   Genes: k141_25_11 or k141_67_168

5. Asparagine synthase (glutamine-hydrolysing), EC 6.3.5.4
   L-Aspartate + ATP + L-Glutamine + H2O -> AMP + L-Asparagine + L-Glutamate + H+ + Diphosphate  (cytosol)
   Genes: k141_25_11

6. L-aspartate oxidase, EC 1.4.3.16, 1.4.3.2
   L-Aspartate + H2O + O2 -> Hydrogen peroxide + Ammonium + Oxaloacetate  (cytosol)
   Genes: k141_72_66

7. L-aspartase, EC 4.3.1.1
   L-Aspartate -> Fumarate + Ammonium  (cytosol)
   Genes: k141_34_45

Genes: k141_48_27, k141_67_160, k141_23_5, k141_24_38, k141_61_17, k141_77_59, k141_25_11, k141_67_168, k141_72_66, k141_34_45, k141_50_1, k141_79_45